BL7 (wtscott31/megasphaera-mjr8396c-gem): L-arginine degradation I (arginase pathway)
Organism: an organism or community that the file does not name
6 reactions and 1 gene.

- H2O + NAD + L-Glutamate5-semialdehyde -> 2 H+ + L-Glutamate + NADH in the cytosol. L-Glutamate 5-semialdehyde:NAD+ oxidoreductase (EC 1.2.1.88), encoded by APHX01000023_1_75. KEGG R00245; MetaNetX MNXR103352.
- 2 H2O + NAD + 1-Pyrroline-5-carboxylate -> H+ + L-Glutamate + NADH in the cytosol. (S)-1-pyrroline-5-carboxylate:NAD+ oxidoreductase (EC 1.2.1.88), encoded by APHX01000023_1_75. KEGG R00707; MetaNetX MNXR102301.
- 2 H2O + NADP + 1-Pyrroline-5-carboxylate -> H+ + L-Glutamate + NADPH in the cytosol. (S)-1-pyrroline-5-carboxylate:NADP+ oxidoreductase (EC 1.2.1.88), encoded by APHX01000023_1_75. KEGG R00708; MetaNetX MNXR106651.
- 2 H2O + NAD + 3-Hydroxy-L-1-pyrroline-5-carboxylate <-> H+ + NADH + 4-Hydroxy-L-glutamate in the cytosol. L-1-Pyrroline-3-hydroxy-5-carboxylate:NAD+ oxidoreductase (EC 1.2.1.88), encoded by APHX01000023_1_75.
- 2 H2O + NADP + 3-Hydroxy-L-1-pyrroline-5-carboxylate <-> H+ + NADPH + 4-Hydroxy-L-glutamate in the cytosol. L-1-Pyrroline-3-hydroxy-5-carboxylate:NADP+ oxidoreductase (EC 1.2.1.88), encoded by APHX01000023_1_75.
- 2 H+ + NADH + 4-Hydroxy-L-glutamate <-> H2O + NAD + L-4-Hydroxyglutamatesemialdehyde in the cytosol. L-erythro-4-Hydroxyglutamate:NAD+ oxidoreductase (EC 1.2.1.88), encoded by APHX01000023_1_75.